Leaf371 (apachecolab/GEM-Generation-Pipeline): CoA synthesis
Organism: an organism or community that the file does not name
11 reactions and 7 genes.

1. Dephospho-CoA kinase, EC 2.7.1.24
   ATP + Dephospho-CoA -> ADP + CoA + H+  (cytosol)
   Genes: WP_062593550.1

2. PNCDC, EC 4.1.1.30
   H+ + N-Pantothenoylcysteine -> CO_2 + Pantetheine  (cytosol)
   Genes: WP_062593681.1

3. 2-dehydropantoate formaldehyde-lyase (3-methyl-2-oxobutanoate-forming), EC 2.1.2.11, 4.1.2.12
   2-Dehydropantoate <-> 3-Methyl-2-oxobutanoate + Formaldehyde  (cytosol)
   Genes: WP_062592491.1

4. 3-methyl-2-oxobutanoate hydroxymethyltransferase, EC 2.1.2.11
   3-Methyl-2-oxobutanoate + H_2O + 5,10-Methylenetetrahydrofolate -> 2-Dehydropantoate + 5,6,7,8-Tetrahydrofolate  (cytosol)
   Genes: WP_062592491.1

5. 2-dehydropantoate 2-reductase, EC 1.1.1.169
   2-Dehydropantoate + H+ + NADPH -> NADP+ + (R)-Pantoate  (cytosol)
   Genes: WP_062592575.1 or WP_062594185.1

6. Pantothenate synthase, EC 6.3.2.1
   Beta-Alanine + ATP + (R)-Pantoate -> AMP + H+ + (R)-Pantothenate + Diphosphate  (cytosol)
   Genes: WP_062592489.1

7. Pantothenate kinase, EC 2.7.1.33
   ATP + (R)-Pantothenate -> D-4'-Phosphopantothenate + ADP + H+  (cytosol)
   Genes: WP_062593681.1

8. Phosphopantothenate-cysteine ligase, EC 6.3.2.5
   D-4'-Phosphopantothenate + CTP + L-Cysteine -> N-((R)-4-Phosphopantothenoyl)-L-cysteine + CDP + H+ + Phosphate  (cytosol)
   Genes: WP_062595479.1

9. Phosphopantothenoylcysteine decarboxylase, EC 4.1.1.36
   N-((R)-4-Phosphopantothenoyl)-L-cysteine + H+ -> CO_2 + Pantetheine 4'-phosphate  (cytosol)
   Genes: WP_062595479.1

10. Phosphopantothenate-cysteine ligase, EC 6.3.2.5
   D-4'-Phosphopantothenate + CTP + L-Cysteine -> N-((R)-4-Phosphopantothenoyl)-L-cysteine + CMP + H+ + Diphosphate  (cytosol)
   Genes: WP_062595479.1

11. Phosphopantothenate-cysteine ligase
   D-4'-Phosphopantothenate + CTP + L-Cysteine -> N-((R)-4-Phosphopantothenoyl)-L-cysteine + CMP + H+ + Diphosphate  (cytosol)
   Genes: WP_062595479.1